# Biosynthesis of nucleotide sugars - Chryseobacterium capnotolerans
KEGG pathway ccao01250
Organism: Chryseobacterium capnotolerans (Prokaryotes > Bacteria > Bacteroidota > Chryseobacterium)
The steps and any description are KEGG's general ones. This genome's genes are matched to them by orthology.
Class: Pathway map

[CMP-KDO biosynthesis, ribulose-5P => CMP-KDO (module M00063, complete in this genome)]
(1) D-Ribulose 5-phosphate => D-Arabinose 5-phosphate. D-Arabinose 5-phosphate <=> D-Ribulose 5-phosphate (R01530, EC 5.3.1.13). Catalysed by arabinose-5-phosphate isomerase: H5J24_07970.
(2) D-Arabinose 5-phosphate => 3-Deoxy-D-manno-octulosonate 8-phosphate. 3-Deoxy-D-manno-octulosonate 8-phosphate + Orthophosphate <=> Phosphoenolpyruvate + D-Arabinose 5-phosphate + H2O (R03254, EC 2.5.1.55). Catalysed by 2-dehydro-3-deoxyphosphooctonate aldolase (KDO 8-P synthase): kdsA (H5J24_08970).
(3) 3-Deoxy-D-manno-octulosonate 8-phosphate => 3-Deoxy-D-manno-octulosonate. 3-Deoxy-D-manno-octulosonate 8-phosphate + H2O <=> 3-Deoxy-D-manno-octulosonate + Orthophosphate (R03350, EC 3.1.3.45). Catalysed by 3-deoxy-D-manno-octulosonate 8-phosphate phosphatase (KDO 8-P phosphatase): H5J24_22835.
(4) 3-Deoxy-D-manno-octulosonate => CMP-3-deoxy-D-manno-octulosonate. CTP + 3-Deoxy-D-manno-octulosonate <=> Diphosphate + CMP-3-deoxy-D-manno-octulosonate (R03351, EC 2.7.7.38). Catalysed by 3-deoxy-manno-octulosonate cytidylyltransferase (CMP-KDO synthetase): kdsB (H5J24_08820).

[dTDP-L-Rha biosynthesis, Glc-1P => dTDP-L-Rha (module M00793, complete in this genome)]
(1) D-Glucose 1-phosphate => dTDP-glucose. dTTP + D-Glucose 1-phosphate <=> Diphosphate + dTDP-glucose (R02328, EC 2.7.7.24). Catalysed by glucose-1-phosphate thymidylyltransferase: H5J24_19570, rfbA (H5J24_20780).
(2) dTDP-glucose => dTDP-4-oxo-6-deoxy-D-glucose. dTDP-glucose <=> dTDP-4-oxo-6-deoxy-D-glucose + H2O (R06513, EC 4.2.1.46). Catalysed by dTDP-glucose 4,6-dehydratase: rfbB (H5J24_20775).
(3) dTDP-4-oxo-6-deoxy-D-glucose <=> dTDP-4-dehydro-beta-L-rhamnose (R06514, EC 5.1.3.13). Catalysed by dTDP-4-dehydrorhamnose 3,5-epimerase: rfbC (H5J24_03340).
(4) dTDP-4-dehydro-beta-L-rhamnose => dTDP-L-rhamnose. dTDP-L-rhamnose + NADP+ <=> dTDP-4-dehydro-beta-L-rhamnose + NADPH + H+ (R02777, EC 1.1.1.133). Catalysed by dTDP-4-dehydrorhamnose reductase: rfbD (H5J24_24675).

[UDP-GlcA/GalA biosynthesis, UDP-Glc => UDP-GlcA => UDP-GalA (module M00999, complete in this genome)]
(1) UDP-glucose => UDP-glucuronate. UDP-glucose + H2O + 2 NAD+ <=> UDP-glucuronate + 2 NADH + 2 H+ (R00286, EC 1.1.1.22). Catalysed by UDPglucose 6-dehydrogenase: H5J24_20770.
(2) UDP-glucuronate <=> UDP-D-galacturonate (R01385, EC 5.1.3.6). Catalysed by UDP-glucuronate 4-epimerase: H5J24_23425.

[UDP-MurNAc biosynthesis, Fru-6P => UDP-MurNAc (module M00995, partly present)]
(1) D-Fructose 6-phosphate => D-Glucosamine 6-phosphate. L-Glutamine + D-Fructose 6-phosphate <=> L-Glutamate + D-Glucosamine 6-phosphate (R00768, EC 2.6.1.16). Catalysed by glutamine---fructose-6-phosphate transaminase (isomerizing): glmS (H5J24_17885).
(2) D-Glucosamine 6-phosphate => alpha-D-Glucosamine 1-phosphate. Reaction R02060. No gene is listed for this step.
(3) alpha-D-Glucosamine 1-phosphate => N-Acetyl-alpha-D-glucosamine 1-phosphate. Reaction R05332. No gene is listed for this step.
(4) N-Acetyl-alpha-D-glucosamine 1-phosphate => UDP-N-acetyl-alpha-D-glucosamine. Reaction R00416. No gene is listed for this step.
(5) UDP-N-acetyl-alpha-D-glucosamine => UDP-N-acetyl-3-(1-carboxyvinyl)-D-glucosamine. Phosphoenolpyruvate + UDP-N-acetyl-alpha-D-glucosamine <=> UDP-N-acetyl-3-(1-carboxyvinyl)-D-glucosamine + Orthophosphate (R00660, EC 2.5.1.7). Catalysed by UDP-N-acetylglucosamine 1-carboxyvinyltransferase: murA (H5J24_02505).
(6) UDP-N-acetyl-3-(1-carboxyvinyl)-D-glucosamine => UDP-N-acetylmuramate. UDP-N-acetylmuramate + NAD+ <=> UDP-N-acetyl-3-(1-carboxyvinyl)-D-glucosamine + NADH + H+ (R03191, EC 1.3.1.98). Catalysed by UDP-N-acetylmuramate dehydrogenase: murB (H5J24_02435). Alternatively: UDP-N-acetylmuramate + NADP+ <=> UDP-N-acetyl-3-(1-carboxyvinyl)-D-glucosamine + NADPH + H+ (R03192, EC 1.3.1.98). Catalysed by UDP-N-acetylmuramate dehydrogenase: murB.

[UDP-Glc biosynthesis, Glc => UDP-Glc (module M00549, partly present)]
(1) alpha-D-Glucose => alpha-D-Glucose 6-phosphate. ATP + alpha-D-Glucose <=> ADP + alpha-D-Glucose 6-phosphate (R01786, EC 2.7.1.2). Catalysed by glucokinase: H5J24_14925; glucokinase: H5J24_23385.
(2) alpha-D-Glucose 6-phosphate => D-Glucose 1-phosphate. D-Glucose 1-phosphate <=> alpha-D-Glucose 6-phosphate (R00959, EC 5.4.2.2). Catalysed by phosphoglucomutase: H5J24_08795.
(3) D-Glucose 1-phosphate => UDP-glucose. Reaction R00289. No gene is listed for this step.

[UDP-GalNAcA biosynthesis, UDP-GlcNAc => UDP-GalNAcA (module M01036, partly present)]
(1) UDP-N-acetyl-alpha-D-glucosamine => UDP-N-acetyl-2-amino-2-deoxy-D-glucuronate. UDP-N-acetyl-alpha-D-glucosamine + 2 NAD+ + H2O <=> UDP-N-acetyl-2-amino-2-deoxy-D-glucuronate + 2 NADH + 2 H+ (R00421, EC 1.1.1.136). Catalysed by UDP-N-acetyl-D-glucosamine/UDP-N-acetyl-D-galactosamine dehydrogenase: H5J24_03245.
(2) UDP-N-acetyl-2-amino-2-deoxy-D-glucuronate <=> UDP-N-acetyl-D-galactosaminuronic acid. Reaction R08706. No gene is listed for this step.
(3) From the substrate of step 1: UDP-N-acetyl-alpha-D-glucosamine <=> UDP-N-acetyl-D-galactosamine. Reaction R00418. No gene is listed for this step.
(4) UDP-N-acetyl-D-galactosamine => UDP-N-acetyl-D-galactosaminuronic acid. UDP-N-acetyl-D-galactosamine + 2 NAD+ + H2O <=> UDP-N-acetyl-D-galactosaminuronic acid + 2 NADH + 2 H+ (R06894, EC 1.1.1.-). Catalysed by UDP-N-acetyl-D-glucosamine/UDP-N-acetyl-D-galactosamine dehydrogenase: H5J24_03245.

[UDP-MurNAc biosynthesis, anhMurNAc => UDP-MurNAc (module M00996, partly present)]
(1) 1,6-Anhydro-N-acetyl-beta-muramate => N-Acetylmuramic acid 6-phosphate. Reaction R12755. No gene is listed for this step.
(2) N-Acetylmuramic acid 6-phosphate => N-Acetylmuramate. Reaction R11785. No gene is listed for this step.
(3) N-Acetylmuramate => N-Acetylmuramic acid alpha-1-phosphate. N-Acetylmuramate + ATP <=> N-Acetylmuramic acid alpha-1-phosphate + ADP (R11024, EC 2.7.1.221). Catalysed by N-acetylmuramate 1-kinase: H5J24_21140.
(4) N-Acetylmuramic acid alpha-1-phosphate => UDP-N-acetylmuramate. N-Acetylmuramic acid alpha-1-phosphate + UTP <=> UDP-N-acetylmuramate + Diphosphate (R11025, EC 2.7.7.99). Catalysed by N-acetyl-alpha-D-muramate 1-phosphate uridylyltransferase: H5J24_21150.

[Further reactions]
  UDP-2-acetamido-2-deoxy-alpha-D-ribo-hex-3-uluronate => UDP-2-acetamido-3-amino-2,3-dideoxy-alpha-D-glucuronate. UDP-2-acetamido-2-deoxy-alpha-D-ribo-hex-3-uluronate + L-Glutamate <=> UDP-2-acetamido-3-amino-2,3-dideoxy-alpha-D-glucuronate + 2-Oxoglutarate (R10141, EC 2.6.1.98). Catalysed by UDP-2-acetamido-2-deoxy-ribo-hexuluronate aminotransferase: H5J24_13300.
  D-Mannose 1-phosphate => GDP-mannose. GTP + D-Mannose 1-phosphate <=> Diphosphate + GDP-mannose (R00885, EC 2.7.7.13). Catalysed by mannose-1-phosphate guanylyltransferase: H5J24_03255, H5J24_22480.
  UDP-glucose <=> UDP-alpha-D-galactose (R00291, EC 5.1.3.2). Catalysed by UDP-glucose 4-epimerase: galE (H5J24_13295).
  D-Glucose 1-phosphate => ADP-glucose. ATP + D-Glucose 1-phosphate <=> Diphosphate + ADP-glucose (R00948, EC 2.7.7.27). Catalysed by glucose-1-phosphate adenylyltransferase: H5J24_08275.
  dTDP-6-deoxy-beta-L-talose <=> dTDP-L-rhamnose (R10279, EC 5.1.3.25). Catalysed by dTDP-L-rhamnose 4-epimerase: H5J24_03310.
  alpha-D-Glucose 6-phosphate <=> D-Fructose 6-phosphate (R13199, EC 5.3.1.9). Catalysed by glucose-6-phosphate isomerase: pgi (H5J24_23980).
  N-Acetyl-D-glucosamine => N-Acetyl-alpha-D-glucosamine 1-phosphate. N-Acetyl-D-glucosamine + ATP <=> N-Acetyl-alpha-D-glucosamine 1-phosphate + ADP (R08968, EC 2.7.1.162, 2.7.1.-). Catalysed by N-acetylmuramate 1-kinase: H5J24_21140.
  D-Fructose => D-Fructose 6-phosphate. ATP + D-Fructose <=> ADP + D-Fructose 6-phosphate (R00760, EC 2.7.1.4). Catalysed by fructokinase: H5J24_15570.

[Modules complete in this genome]
  CMP-KDO biosynthesis, ribulose-5P => CMP-KDO (M00063)
  dTDP-L-Rha biosynthesis, Glc-1P => dTDP-L-Rha (M00793)
  UDP-GlcA/GalA biosynthesis, UDP-Glc => UDP-GlcA => UDP-GalA (M00999)
